One subsystem of Path2Models BMID000000142364, a genome-scale metabolic model of Helicobacter pylori SNT49: 2 reactions and 2 genes.
The model assigns no subsystems; reactions are grouped by the KEGG pathway of their KEGG reaction, so a group may be only a fragment of its pathway. Arrows are two-way because the pipeline did not curate directions.

1. Acetyl-CoA:acetyl-CoA C-acetyltransferase, EC 2.3.1.16, 2.3.1.9
   CoA + acetoacetyl-CoA(4-) <-> 2 acetyl-CoA(4-)  (intracellular)
   Genes: HPSNT_03555

2. R03966, EC 5.3.2.-, 5.3.2.6
   (3E)-2-oxohex-3-enedioate <-> (3E)-2-oxohex-3-enedioate  (intracellular)
   Genes: HPSNT_04795

Subsystem: Benzoate degradation